2702.524 (emmamglass/bacterialvaginosis_interactions): genome-scale metabolic model of Gardnerella vaginalis
File 2702.524.sbml in the GitHub repository emmamglass/bacterialvaginosis_interactions.

The model has 794 reactions, 870 metabolites and 428 genes. Metabolites by compartment: cytosol 798, extracellular 72.
The model file names no subsystems; reactions are grouped by the subsystem or pathway that their identifiers have in BiGG, VMH, KEGG or MetaCyc, so a group may be only a fragment of its pathway.

Subsystems (reactions, genes):
- Reactions with no subsystem: 91, 50
- Exchange and demand reactions: 73, 0
- Transport: 66, 0
- Purine metabolism: 61, 55
- Pyrimidine metabolism: 34, 33
- Fatty acid biosynthesis: 33, 6
- Metabolism of xenobiotics by cytochrome P450: 20, 2
- Glycolysis / Gluconeogenesis: 18, 30
- Pentose phosphate pathway: 16, 22
- Arginine and proline metabolism: 15, 12
- Cysteine and methionine metabolism: 15, 21
- Phenylalanine, tyrosine and tryptophan biosynthesis: 14, 12
- One carbon pool by folate: 14, 9
- Amino sugar and nucleotide sugar metabolism: 13, 13
- Starch and sucrose metabolism: 13, 18
- Nicotinate and nicotinamide metabolism: 12, 14
- Alanine, aspartate and glutamate metabolism: 12, 15
- Glycine, serine and threonine metabolism: 12, 13
- Biosynthesis of unsaturated fatty acids: 11, 2
- Porphyrin and chlorophyll metabolism: 9, 10
- Pantothenate and CoA biosynthesis: 9, 6
- Terpenoid backbone biosynthesis: 9, 7
- Thiamine metabolism: 8, 7
- Peptidoglycan biosynthesis: 8, 6
- Folate biosynthesis: 8, 5
- Galactose metabolism: 7, 18
- Pentose and glucuronate interconversions: 7, 7
- Fructose and mannose metabolism: 7, 7
- Ubiquinone and other terpenoid-quinone biosynthesis: 7, 4
- Phenylalanine metabolism: 7, 10
- Glycerophospholipid metabolism: 7, 6
- Sphingolipid metabolism: 6, 6
- Streptomycin biosynthesis: 6, 11
- Glycerolipid metabolism: 6, 7
- Drug metabolism - other enzymes: 6, 5
- Propanoate metabolism: 5, 6
- Tyrosine metabolism: 5, 5
- Aminobenzoate degradation: 4, 5
- Selenocompound metabolism: 4, 11
- Riboflavin metabolism: 4, 3
- Pyruvate metabolism: 4, 4
- Drug metabolism - cytochrome P450: 4, 2
- Primary bile acid biosynthesis: 4, 1
- Valine, leucine and isoleucine degradation: 4, 3
- Nitrogen metabolism: 3, 5
- Glyoxylate and dicarboxylate metabolism: 3, 4
- Valine, leucine and isoleucine biosynthesis: 3, 3
- D-Glutamine and D-glutamate metabolism: 3, 4
- Carbon fixation in photosynthetic organisms: 3, 4
- Methane metabolism: 3, 3
- Lysine biosynthesis: 3, 6
- Taurine and hypotaurine metabolism: 3, 2
- Vitamin B6 metabolism: 3, 2
- Biotin metabolism: 2, 2
- Glutathione metabolism: 2, 1
- Aminoacyl-tRNA biosynthesis: 2, 4
- Chloroalkane and chloroalkene degradation: 2, 3
- Inositol phosphate metabolism: 2, 1
- D-Alanine metabolism: 2, 4
- Naphthalene degradation: 2, 2
- Fatty Acid Degradation: 2, 3
- Citrate cycle (TCA cycle): 2, 3
- Fatty acid elongation: 2, 2
- Cyanoamino acid metabolism: 2, 2
- Tryptophan metabolism: 2, 3
- Butanoate metabolism: 2, 2
- hypotaurine degradation: 2, 0
- pyoverdine I biosynthesis: 2, 0
- Carotenoid biosynthesis: 2, 0
- archaetidylserine and archaetidylethanolamine biosynthesis: 2, 0
- Chlorocyclohexane and chlorobenzene degradation: 1, 1
- lactose degradation II: 1, 4
- base-degraded thiamine salvage: 1, 1
- molybdenum cofactor biosynthesis: 1, 3
- Glycosphingolipid biosynthesis - ganglio series: 1, 4
- Steroid hormone biosynthesis: 1, 1
- superpathway of seleno-compound metabolism: 1, 2
- Retinol metabolism: 1, 1
- cyanate degradation: 1, 2
- Butirosin and neomycin biosynthesis: 1, 1
- Ascorbate and aldarate metabolism: 1, 1
- Histidine metabolism: 1, 1
- Phenylpropanoid biosynthesis: 1, 2
- Biosynthesis of ansamycins: 1, 2
- enterobacterial common antigen biosynthesis: 1, 1
- phenazine-1-carboxylate biosynthesis: 1, 1
- Sulfur metabolism: 1, 1
- ribose phosphorylation: 1, 1
- Styrene degradation: 1, 2
- Synthesis and degradation of ketone bodies: 1, 1
- Limonene and pinene degradation: 1, 1
- Caprolactam degradation: 1, 1
- S-methyl-5'-thioadenosine degradation III: 1, 1
- indole-3-acetate degradation: 1, 0
- assimilatory sulfate reduction II: 1, 0
- L-proline biosynthesis II (from arginine): 1, 0
- fructoselysine and psicoselysine degradation: 1, 0
- poly(ribitol phosphate) wall teichoic acid biosynthesis I (B. subtilis): 1, 0
- cellulose degradation I (cellulosome): 1, 0
- superpathway of ergosterol biosynthesis I: 1, 0
- L-methionine biosynthesis IV (archaea): 1, 0
- iron reduction and absorption: 1, 0
- nitrogen fixation II (flavodoxin): 1, 0
- nitrite-dependent anaerobic methane oxidation: 1, 0
- hydrogen production I: 1, 0

Biomass reaction Biomass Reaction: 0.4 Protein biosynthesis + 0.15 RNA transcription + 0.05 DNA replication + 0.05 Lipid + 0.2 Cell Wall polymer + 0.2 Cofactor Pool + 20 H2O + 20 ATP => Biomass + 20 ADP + 20 Phosphate